iG2583_1286 (pascalaldo/bigg_models_data): genome-scale metabolic model of an organism or community that the file does not name
File iG2583_1286.xml in the GitHub repository pascalaldo/bigg_models_data.

The model has 2706 reactions, 2310 metabolites and 1285 genes. Metabolites by compartment: cytosol 1068, extracellular space 769, periplasm 473.

Subsystems (reactions, genes):
- Exchange and demand reactions: 343, 0
- Transport, Inner Membrane: 321, 235
- Transport, Outer Membrane Porin: 271, 7
- Glycerophospholipid Metabolism: 246, 24
- Cofactor and Prosthetic Group Biosynthesis: 225, 179
- Alternate Carbon Metabolism: 176, 150
- Nucleotide Salvage Pathway: 141, 78
- Cell Envelope Biosynthesis: 132, 49
- Inorganic Ion Transport and Metabolism: 116, 71
- Lipopolysaccharide Biosynthesis / Recycling: 56, 43
- Exchange: 53, 5
- Membrane Lipid Metabolism: 52, 14
- Oxidative Phosphorylation: 49, 83
- Transport, Outer Membrane: 46, 24
- Arginine and Proline Metabolism: 41, 40
- Murein Recycling: 38, 29
- Unassigned: 28, 34
- Transport: 27, 15
- Purine and Pyrimidine Biosynthesis: 26, 22
- Tyrosine, Tryptophan, and Phenylalanine Metabolism: 23, 24
- tRNA Charging: 22, 23
- Glycolysis/Gluconeogenesis: 22, 32
- Threonine and Lysine Metabolism: 19, 19
- Transport Outer Membrane Porin: 19, 5
- Valine, Leucine, and Isoleucine Metabolism: 16, 15
- Murein Biosynthesis: 15, 10
- Reactions with no subsystem: 14, 12
- Citric Acid Cycle: 14, 21
- Cysteine Metabolism: 14, 25
- Methionine Metabolism: 14, 13
- Glycine and Serine Metabolism: 14, 14
- Pentose Phosphate Pathway: 12, 12
- Inner Membrane: 12, 1
- Pyruvate Metabolism: 10, 22
- Alanine and Aspartate Metabolism: 10, 13
- Nitrogen Metabolism: 10, 15
- Histidine Metabolism: 10, 9
- Methylglyoxal Metabolism: 9, 8
- Folate Metabolism: 9, 10
- Anaplerotic Reactions: 8, 10
- Glutamate Metabolism: 5, 8
- Transport Inner Membrane: 5, 2
- Glyoxylate Metabolism: 4, 4
- Pentose and Glucuronate Interconversions: 4, 3
- Lysine Metabolism: 3, 3
- penicillin breakdown: 2, 4
- Alternate Carbon source: 2, 5
- Lipopolysaccharide Biosynthesis Recycling: 2, 6
- Transport Outer Membrane: 1, 5
- Histidine metabolism: 1, 0
- Translation: 1, 1
- Glutamate metabolism: 1, 2
- Tryptophan metabolism: 1, 1
- Benzoate degradation: 1, 1
- purine metabolism: 1, 1
- Aromatic Acid Breakdown: 1, 4

Biomass reaction E. coli biomass objective function (iJO1366) - WT - with 53.95 GAM estimate: 4.5e-05 Nicotinamide adenine dinucleotide - reduced [cytosol] + 0.000116 bis-molybdopterin guanine dinucleotide [cytosol] + 0.000223 5-Methyltetrahydrofolate [cytosol] + 0.282306 L-Isoleucine [cytosol] + 0.025612 dGTP [cytosol] + 0.024805 dATP [cytosol] + 3e-06 lipoate (protein bound) [cytosol] + 0.007428 Fe3+ [cytosol] + 0.411184 L-Valine [cytosol] + 0.000223 Enterochelin [cytosol] + 0.005707 Phosphatidylglycerol (dihexadecanoyl, n-C16:0) [cytosol] + 0.004952 Chloride [cytosol] + 0.000335 Nicotinamide adenine dinucleotide phosphate - reduced [cytosol] + 0.092056 L-Histidine [cytosol] + 0.255712 L-Glutamate [cytosol] + 0.28742 L-Arginine [cytosol] + 0.000674 Cu2+ [cytosol] + 7e-06 molybdopterin cytosine dinucleotide [cytosol] + 0.154187 Glycogen [cytosol] + 0.004126 Sulfate [cytosol] + 0.001787 Nicotinamide adenine dinucleotide [cytosol] + 0.000279 Acetyl-CoA [cytosol] + 0.000223 5,10-Methylenetetrahydrofolate [cytosol] + 0.000223 Adenosylcobalamin [cytosol] + 0.234232 L-Asparagine [cytosol] + 0.246506 L-Threonine [cytosol] + 48.7529 H2O [cytosol] + 0.000223 2-Demethylmenaquinol 8 [cytosol] + 0.000248 [4Fe-4S] iron-sulfur cluster [cytosol] + 0.000223 chorismate [cytosol] + 0.002944 cardiolipin (tetrahexadecanoyl, n-C16:0) [periplasm] + 0.001961 Phosphatidylglycerol (dioctadec-11-enoyl, n-C18:1) [periplasm] + 0.000223 Pyridoxal 5'-phosphate [cytosol] + 3.1e-05 Malonyl-CoA [cytosol] + 0.000673 three disacharide linked murein units (tetrapeptide crosslinked tetrapeptide (A2pm->D-ala) & tetrapeptide corsslinked tetrapeptide (A2pm->D-ala)) (middle of chain) [periplasm] + 0.012366 phosphatidylethanolamine (dihexadecanoyl, n-C16:0) [cytosol] + 7e-06 Molybdate [cytosol] + 0.000168 Coenzyme A [cytosol] + 0.008253 magnesium [cytosol] + 0.000223 Siroheme [cytosol] + 0.000223 Menaquinol 8 [cytosol] + 5.5e-05 Undecaprenyl diphosphate [cytosol] + 0.012747 phosphatidylethanolamine (dioctadec-11-enoyl, n-C18:1) [periplasm] + 0.004952 Calcium [cytosol] + 2e-06 Biotin [cytosol] + 0.005381 two linked disacharide tetrapeptide murein units (uncrosslinked, middle of chain) [periplasm] + 0.002288 Phosphatidylglycerol (dioctadec-11-enoyl, n-C18:1) [cytosol] + 0.012379 Ammonium [cytosol] + 0.001345 two linked disacharide tripeptide murein units (uncrosslinked, middle of chain) [periplasm] + 0.209684 L-Serine [cytosol] + 0.000324 Zinc [cytosol] + 0.140101 UTP [cytosol] + 9.8e-05 Succinyl-CoA [cytosol] + 0.000223 Heme O [cytosol] + 0.214798 L-Proline [cytosol] + 0.000223 Reduced glutathione [cytosol] + 0.004892 Phosphatidylglycerol (dihexadecanoyl, n-C16:0) [periplasm] + 0.004439 Phosphatidylglycerol (dihexadec-9-enoyl, n-C16:1) [cytosol] + 0.000112 Nicotinamide adenine dinucleotide phosphate [cytosol] + 0.129799 CTP [cytosol] + 0.024732 phosphatidylethanolamine (dihexadec-9enoyl, n-C16:1) [periplasm] + 0.008151 core oligosaccharide lipid A [extracellular space] + 0.000307 nickel [cytosol] + 0.000223 Riboflavin [cytosol] + 0.000605 two disacharide linked murein units, tripeptide crosslinked tetrapeptide (A2pm->D-ala) (middle of chain) [periplasm] + 0.000223 Thiamine diphosphate [cytosol] + 2.5e-05 [2Fe-2S] iron-sulfur cluster [cytosol] + 0.055234 L-Tryptophan [cytosol] + 0.595297 Glycine [cytosol] + 0.437778 L-Leucine [cytosol] + 0.03327 Putrescine [cytosol] + 0.255712 L-Glutamine [cytosol] + 0.006388 Fe2+ [cytosol] + 0.000658 Mn2+ [cytosol] + 0.006744 Spermidine [cytosol] + 0.088988 L-Cysteine [cytosol] + 0.000223 Flavin adenine dinucleotide oxidized [cytosol] + 0.000223 Protoheme [cytosol] + 0.025612 dCTP [cytosol] + 0.00229 cardiolipin (tetrahexadec-9-enoyl, n-C16:1) [periplasm] + 0.234232 L-Aspartate [cytosol] + 0.009618 phosphatidylethanolamine (dihexadec-9enoyl, n-C16:1) [cytosol] + 54.12 ATP [cytosol] + 0.000223 10-Formyltetrahydrofolate [cytosol] + 0.180021 L-Phenylalanine [cytosol] + 0.209121 GTP [cytosol] + 0.18569 potassium [cytosol] + 0.333448 L-Lysine [cytosol] + 0.499149 L-Alanine [cytosol] + 0.149336 L-Methionine [cytosol] + 0.004957 phosphatidylethanolamine (dioctadec-11-enoyl, n-C18:1) [cytosol] + 0.031798 phosphatidylethanolamine (dihexadecanoyl, n-C16:0) [periplasm] + 0.00118 cardiolipin (tetraoctadec-11-enoyl, n-C18:1) [periplasm] + 0.024805 dTTP [cytosol] + 0.133993 L-Tyrosine [cytosol] + 0.003805 Phosphatidylglycerol (dihexadec-9-enoyl, n-C16:1) [periplasm] + 0.005448 two disacharide linked murein units, tetrapeptide corsslinked tetrapeptide (A2pm->D-ala) (middle of chain) [periplasm] + 0.000223 5,6,7,8-Tetrahydrofolate [cytosol] + 0.000223 Ubiquinol-8 [cytosol] + 0.000223 S-Adenosyl-L-methionine [cytosol] + 2.4e-05 Co2+ [cytosol] + 7e-06 molybdopterin guanine dinucleotide [cytosol] => 53.9459 Phosphate [cytosol] + 53.95 H+ [cytosol] + 53.95 ADP [cytosol] + 0.749831 Diphosphate [cytosol]

Biomass reaction E. coli biomass objective function (iJO1366) - core - with 53.95 GAM estimate: 0.000122 bis-molybdopterin guanine dinucleotide [cytosol] + 0.000447 Nicotinamide adenine dinucleotide phosphate [cytosol] + 0.027017 dGTP [cytosol] + 0.026166 dATP [cytosol] + 0.000691 Mn2+ [cytosol] + 0.290529 L-Isoleucine [cytosol] + 0.000223 10-Formyltetrahydrofolate [cytosol] + 0.094738 L-Histidine [cytosol] + 0.26316 L-Glutamate [cytosol] + 0.013013 Ammonium [cytosol] + 0.000709 Cu2+ [cytosol] + 0.001831 Nicotinamide adenine dinucleotide [cytosol] + 0.005205 Chloride [cytosol] + 0.000223 5,10-Methylenetetrahydrofolate [cytosol] + 0.019456 KDO(2)-lipid IV(A) [extracellular space] + 48.6015 H2O [cytosol] + 0.000341 Zinc [cytosol] + 0.241055 L-Asparagine [cytosol] + 0.000323 nickel [cytosol] + 2.6e-05 [2Fe-2S] iron-sulfur cluster [cytosol] + 0.000223 Protoheme [cytosol] + 0.017868 phosphatidylethanolamine (dihexadecanoyl, n-C16:0) [cytosol] + 0.253687 L-Threonine [cytosol] + 7e-06 Molybdate [cytosol] + 0.000576 Coenzyme A [cytosol] + 5.5e-05 Undecaprenyl diphosphate [cytosol] + 0.000223 Siroheme [cytosol] + 0.005205 Calcium [cytosol] + 2e-06 Biotin [cytosol] + 0.004338 Sulfate [cytosol] + 0.241055 L-Aspartate [cytosol] + 0.423162 L-Valine [cytosol] + 0.295792 L-Arginine [cytosol] + 0.00026 [4Fe-4S] iron-sulfur cluster [cytosol] + 0.221055 L-Proline [cytosol] + 0.612638 Glycine [cytosol] + 54.1248 ATP [cytosol] + 0.133508 CTP [cytosol] + 0.02106 phosphatidylethanolamine (dihexadec-9enoyl, n-C16:1) [periplasm] + 0.000223 S-Adenosyl-L-methionine [cytosol] + 0.000223 Riboflavin [cytosol] + 0.000223 Thiamine diphosphate [cytosol] + 0.000223 Pyridoxal 5'-phosphate [cytosol] + 0.450531 L-Leucine [cytosol] + 0.26316 L-Glutamine [cytosol] + 0.006715 Fe2+ [cytosol] + 0.007808 Fe3+ [cytosol] + 0.000223 Flavin adenine dinucleotide oxidized [cytosol] + 0.027017 dCTP [cytosol] + 0.054154 phosphatidylethanolamine (dihexadec-9enoyl, n-C16:1) [cytosol] + 0.185265 L-Phenylalanine [cytosol] + 0.000223 2-Octaprenyl-6-hydroxyphenol [cytosol] + 0.144104 UTP [cytosol] + 0.215096 GTP [cytosol] + 0.195193 potassium [cytosol] + 0.343161 L-Lysine [cytosol] + 0.008675 magnesium [cytosol] + 0.153686 L-Methionine [cytosol] + 0.056843 L-Tryptophan [cytosol] + 0.045946 phosphatidylethanolamine (dihexadecanoyl, n-C16:0) [periplasm] + 0.026166 dTTP [cytosol] + 0.137896 L-Tyrosine [cytosol] + 0.215792 L-Serine [cytosol] + 0.513689 L-Alanine [cytosol] + 0.09158 L-Cysteine [cytosol] + 0.000223 5,6,7,8-Tetrahydrofolate [cytosol] + 2.5e-05 Co2+ [cytosol] + 0.013894 two disacharide linked murein units, pentapeptide crosslinked tetrapeptide (A2pm->D-ala) (middle of chain) [periplasm] => 53.9457 Phosphate [cytosol] + 0.773903 Diphosphate [cytosol] + 53.95 H+ [cytosol] + 53.95 ADP [cytosol]